Neuro SBML fbc format (chaplenf/microBiome-v2.1): Porphyrin and chlorophyll metabolism
Organism: an organism or community that the file does not name
19 reactions and 15 genes.
The model file names no subsystems; reactions are grouped by the subsystem or pathway that their identifiers have in BiGG, VMH, KEGG or MetaCyc, so a group may be only a fragment of its pathway.

1. cobaltochelatase, EC 6.6.1.2
   H2O + ATP + Co2+ + Hydrogenobyrinate <=> ADP + Phosphate + 2 H+ + Cob(II)yrinate diamide  (cytosol)
   Genes: peg__SBML_DOT__730

2. (S)-4-Amino-5-oxopentanoate 4,5-aminomutase, EC 5.4.3.8
   5-Aminolevulinate <=> L-Glutamate1-semialdehyde  (cytosol)
   Genes: peg__SBML_DOT__1363

3. L-glutamate-semialdehyde: NADP+, EC 1.2.1.70
   NADPH + H+ + L-Glutamyl-tRNA-Glu <=> NADP + L-Glutamate1-semialdehyde + tRNA-Glu  (cytosol)
   Genes: peg__SBML_DOT__1835

4. L-Glutamate:tRNA(Glu) ligase (AMP-forming), EC 6.1.1.17, 6.1.1.24
   ATP + L-Glutamate + H+ + tRNA-Glu => PPi + AMP + L-Glutamyl-tRNA-Glu  (cytosol)
   Genes: peg__SBML_DOT__1558

5. cob(I)alamin adenosyltransferase, EC 2.5.1.17
   ATP + Cbl <=> Calomide + Triphosphate  (cytosol)
   Genes: peg__SBML_DOT__614

6. ATP:cob(I)yrinic acid-a,c-diamide Cobeta-adenosyltransferase, EC 2.5.1.17
   ATP + Cob(I)yrinate diamide <=> Triphosphate + Adenosyl cobyrinate diamide  (cytosol)
   Genes: peg__SBML_DOT__614

7. ATP:cobinamide Cobeta-adenosyltransferase, EC 2.5.1.17
   ATP + Cobinamide <=> Triphosphate + Adenosyl cobinamide  (cytosol)
   Genes: peg__SBML_DOT__614

8. Uroporphyrinogen I carboxy-lyase, EC 4.1.1.37
   4 H+ + UroporphyrinogenI <=> 4 CO2 + CoproporphyrinogenI  (cytosol)
   Genes: peg__SBML_DOT__431

9. S-Adenosyl-L-methionine:uroporphyrin-III C-methyltransferase, EC 4.99.1.4
   2 H+ + Siroheme <=> Sirohydrochlorin + Fe2+  (cytosol)
   Genes: peg__SBML_DOT__516

10. S-Adenosyl-L-methionine:uroporphyrin-III C-methyltransferase, EC 1.3.1.76
   NADH_C21H27N7O14P2 + Precorrin 2 <=> NADH + H+ + Sirohydrochlorin  (cytosol)
   Genes: peg__SBML_DOT__516

11. Protoporphyrin ferro-lyase, EC 4.99.1.1
   Protoporphyrin + Fe2+ <=> Heme + 2 H+  (cytosol)
   Genes: peg__SBML_DOT__1416

12. Heme O synthase, EC 2.5.1.-
   H2O + Heme + Farnesyldiphosphate <=> PPi + hemeO  (cytosol)
   Genes: peg__SBML_DOT__982

13. 5-Aminolevulinate hydro-lyase(adding 5-aminolevulinate and, EC 4.2.1.24
   2 5-Aminolevulinate => 2 H2O + H+ + Porphobilinogen  (cytosol)
   Genes: peg__SBML_DOT__2347

14. Porphobilinogen ammonia-lyase (polymerizing), EC 2.5.1.61, 4.3.1.8
   H2O + 4 Porphobilinogen => 4 NH3 + Hydroxymethylbilane  (cytosol)
   Genes: peg__SBML_DOT__573

15. Hydroxymethylbilane hydro-lyase(cyclizing), EC 4.2.1.75
   Hydroxymethylbilane <=> H2O + UroporphyrinogenIII  (cytosol)
   Genes: peg__SBML_DOT__574

16. S-Adenosyl-L-methionine:uroporphyrin-III C-methyltransferase, EC 2.1.1.107
   2 S-Adenosyl-L-methionine + UroporphyrinogenIII <=> 2 S-Adenosyl-homocysteine + 2 H+ + Precorrin 2  (cytosol)
   Genes: peg__SBML_DOT__516 and peg__SBML_DOT__575

17. Uroporphyrinogen-III carboxy-lyase, EC 4.1.1.37
   4 H+ + UroporphyrinogenIII <=> 4 CO2 + CoproporphyrinogenIII  (cytosol)
   Genes: peg__SBML_DOT__431

18. Coproporphyrinogen:oxygen oxidoreductase(decarboxylating), EC 1.3.3.3
   O2 + 2 H+ + CoproporphyrinogenIII <=> 2 H2O + 2 CO2 + ProtoporphyrinogenIX  (cytosol)
   Genes: peg__SBML_DOT__266 or peg__SBML_DOT__1797

19. Protoporphyrinogen-IX:oxygen oxidoreductase, EC 1.3.3.4
   3 O2 + 2 ProtoporphyrinogenIX <=> 6 H2O + 2 Protoporphyrin  (cytosol)